AGORA 1.03 Clostridium methoxybenzovorans SR3: Vitamin B2 metabolism
Organism: Clostridium methoxybenzovorans SR3
12 reactions and 17 genes.

1. 3,4-Dihydroxy-2-butanone-4-phosphate synthase, EC 4.1.99.12
   D-ribulose 5-phosphate(2-) → 3,4-dihydroxy-2-butanone 4-phosphate + Formate + H+  (cytosol)
   Genes: g.209093.CDS.15 and g.209093.CDS.15

2. riboflavin synthase, EC 2.5.1.78, 2.5.1.9
   4-(1-D-Ribitylamino)-5-aminouracil + 3,4-dihydroxy-2-butanone 4-phosphate → 6,7-Dimethyl-8-(1-D-ribityl)lumazine + 2 H2O + phosphate  (cytosol)
   Genes: g.209093.CDS.779

3. riboflavin synthase, EC 2.5.1.9
   2 6,7-Dimethyl-8-(1-D-ribityl)lumazine → 4-(1-D-Ribitylamino)-5-aminouracil + Riboflavin  (cytosol)
   Genes: g.209093.CDS.386

4. flavin reductase (NAD), EC 1.5.1.36, 1.5.1.41
   H+ + NADH + Riboflavin → NAD+ + Reduced riboflavin  (cytosol)
   Genes: g.209093.CDS.1417

5. Riboflavin Kinase, EC 2.7.1.26
   ATP + Riboflavin → ADP + FMN + H+  (cytosol)
   Genes: g.209093.CDS.240 and g.209093.CDS.240

6. FMN Adenylyltransferase, EC 2.7.7.2
   ATP + FMN + H+ → FAD + Diphosphate  (cytosol)
   Genes: g.209093.CDS.240 and g.209093.CDS.240

7. Ferroxidase, EC 1.16.3.1
   4 Fe2+ + 4 H+ + O2 → 4 Fe3+ + 2 H2O  (cytosol)
   Genes: g.209093.CDS.6226

8. GTP cyclohydrolase II
   GTP + 3 H2O → 2,5-Diamino-6-hydroxy-4-(5-phosphoribosylamino)-pyrimidine + Formate + 2 H+ + Diphosphate  (cytosol)
   Genes: g.209093.CDS.15

9. diaminohydroxyphosphoribosylaminopyrimidine deaminase
   2,5-Diamino-6-hydroxy-4-(5-phosphoribosylamino)-pyrimidine + H2O + H+ → 5-Amino-6-(5-phosphoribosylamino)uracil + Ammonium  (cytosol)
   Genes: (g.209093.CDS.361 and g.209093.CDS.361) or (g.209093.CDS.1889 or g.209093.CDS.4610 or g.209093.CDS.5625)

10. 5-amino-6-(5-phosphoribosylamino)uracil reductase, EC 1.1.1.193
   5-Amino-6-(5-phosphoribosylamino)uracil + H+ + NADPH → 5-Amino-6-(5-phosphoribitylamino)uracil + NADP+  (cytosol)
   Genes: g.209093.CDS.361 or g.209093.CDS.361

11. GTP diphosphokinase, EC 2.7.6.5
   ATP + GTP → AMP + Guanosine 3-diphosphate 5-triphosphate + H+  (cytosol)
   Genes: (g.209093.CDS.1097 or g.209093.CDS.1910) or (g.209093.CDS.5447 or g.209093.CDS.3276 or g.209093.CDS.6533 or g.209093.CDS.6332)

12. 5-Nucleotidase (dTMP), EC 3.1.3.35, 3.1.3.5, 3.1.3.89
   H2O + NMN → phosphate + N-Ribosylnicotinamide  (cytosol)
   Genes: g.209093.CDS.1031

Genes: g.209093.CDS.361, g.209093.CDS.15, g.209093.CDS.1889, g.209093.CDS.4610, g.209093.CDS.5625, g.209093.CDS.6226, g.209093.CDS.1417, g.209093.CDS.240, g.209093.CDS.1097, g.209093.CDS.1910, g.209093.CDS.5447, g.209093.CDS.3276, g.209093.CDS.6533, g.209093.CDS.6332, g.209093.CDS.1031, g.209093.CDS.779, g.209093.CDS.386